Lysine degradation in Limosilactobacillus reuteri MM2-3
Subsystem of Lactobacillus reuteri MM2-3 (Tjmoutinho/Lactobacillus), a genome-scale metabolic model of Limosilactobacillus reuteri MM2-3. It holds 3 reactions and 3 genes.
The model file names no subsystems; reactions are grouped by the subsystem or pathway that their identifiers have in BiGG, VMH, KEGG or MetaCyc, so a group may be only a fragment of its pathway.

reaction | equation | compartment | EC | gene rule | PMID
6-Amino-2-oxohexanoate cyclation | 2-Oxo-6-aminocaproate → H2O + H+ + delta1-Piperideine-2-carboxylate | cytosol | - | - | -
D-2,6-Diaminohexanoic acid 5,6-aminomutase | D-Lysine ⇌ 2,5-Diaminohexanoate | cytosol | 5.4.3.4 | 585517_._3_._peg_._158 | -
N2-(D-1-carboxylethyl)-L-lysine:NADP+ oxidoreductase (L-lysine-forming) | H2O + NADP + Lysopine ⇌ NADPH + Pyruvate + L-Lysine + H+ | cytosol | 1.5.1.16 | 585517_._3_._peg_._1004 or 585517_._3_._peg_._439 | -